Lysine biosynthesis in Coprococcus catus GD/7
Subsystem of Path2Models BMID000000142522, a genome-scale metabolic model of Coprococcus catus GD/7. It holds 13 reactions and 17 genes.
The model assigns no subsystems; reactions are grouped by the KEGG pathway of their KEGG reaction, so a group may be only a fragment of its pathway. Arrows are two-way because the pipeline did not curate directions.

1. ATP:L-aspartate 4-phosphotransferase, EC 2.7.2.4
   ATP + L-aspartate(1-) <=> 4-phosphonato-L-aspartic acid(2-) + ADP  (intracellular)
   Genes: CC1_07250

2. L-Aspartate-4-semialdehyde:NADP+ oxidoreductase (phosphorylating), EC 1.2.1.11
   H(+) + 4-phosphonato-L-aspartic acid(2-) + NADPH <=> L-aspartate 4-semialdehyde + NADP(+) + phosphate  (intracellular)
   Genes: CC1_33020

3. L-aspartate-4-semialdehyde hydro-lyase [adding pyruvate and cyclizing; (2S,4S)-4-hydroxy-2,3,4,5-tetrahydrodipicolinate-forming], EC 4.3.3.-, 4.3.3.7
   pyruvate + L-aspartate 4-semialdehyde <=> H(+) + H2O + (4S)-4-hydroxy-2,3,4,5-tetrahydro-(2S)-dipicolinate  (intracellular)
   Genes: CC1_03880 or CC1_33680

4. 2,3,4,5-Tetrahydrodipicolinate:NADP+ oxidoreductase, EC 1.3.1.26
   H(+) + NADPH + (S)-2,3-dihydrodipicolinate <=> (S)-2,3,4,5-tetrahydrodipicolinate(2-) + NADP(+)  (intracellular)
   Genes: CC1_33690

5. LL-2,6-diaminoheptanedioate:2-oxoglutarate aminotransferase, EC 2.6.1.83
   H(+) + H2O + (S)-2,3,4,5-tetrahydrodipicolinate(2-) + L-glutamate <=> 2-oxoglutarate + (2S,6S)-2,6-diaminopimelic acid dizwitterion  (intracellular)
   Genes: CC1_00840 or CC1_06680

6. N-Succinyl-LL-2,6-diaminoheptanedioate amidohydrolase, EC 3.5.1.18
   succinate(2-) + (2S,6S)-2,6-diaminopimelic acid dizwitterion <=> N-(3-carboxylatopropionyl)-LL-2,6-diaminopimelate(2-) + H2O  (intracellular)
   Genes: CC1_03600 or CC1_23920

7. N-Succinyl-L-2,6-diaminoheptanedioate:2-oxoglutarate amino-transferase, EC 2.6.1.17
   L-2-succinylamino-6-oxoheptanedioate(3-) + L-glutamate <=> N-(3-carboxylatopropionyl)-LL-2,6-diaminopimelate(2-) + 2-oxoglutarate  (intracellular)
   Genes: CC1_23130

8. LL-2,6-Diaminoheptanedioate 2-epimerase, EC 5.1.1.7
   (2S,6S)-2,6-diaminopimelic acid dizwitterion <=> meso-2,6-diaminopimelic acid dizwitterion  (intracellular)
   Genes: CC1_07110

9. meso-2,6-diaminoheptanedioate carboxy-lyase (L-lysine-forming), EC 4.1.1.20
   H(+) + meso-2,6-diaminopimelic acid dizwitterion <=> CO(2) + L-lysinium(1+)  (intracellular)
   Genes: CC1_17280 or CC1_24920

10. UDP-N-acetylmuramoyl-L-alanyl-D-glutamate:(L)-meso-2,6-diaminoheptanedioate gamma-ligase (ADP-forming), EC 6.3.2.13
   H(+) + UDP-N-acetylmuramoyl-L-alanyl-D-gamma-glutamyl-meso-2,6-diaminoheptanedioate(4-) + ADP + phosphate <=> ATP + meso-2,6-diaminopimelic acid dizwitterion + UDP-N-acetylmuramoyl-L-alanyl-D-glutamate(4-)  (intracellular)
   Genes: CC1_14290 or CC1_14450

11. 2,3,4,5-Tetrahydrodipicolinate:NAD+ oxidoreductase, EC 1.3.1.26
   H(+) + NADH(2-) + (S)-2,3-dihydrodipicolinate <=> (S)-2,3,4,5-tetrahydrodipicolinate(2-) + NAD(+)  (intracellular)
   Genes: CC1_33690

12. UDP-N-acetylmuramoyl-L-alanyl-D-glutamyl-meso-2,6-diaminoheptanedioate:D-alanyl-D-alanine ligase(ADP-forming), EC 6.3.2.10, 6.3.2.15
   H(+) + UDP-N-acetylmuramoyl-L-alanyl-D-glutamyl-6-carboxy-L-lysyl-D-alanyl-D-alanine + ADP + phosphate <=> UDP-N-acetylmuramoyl-L-alanyl-D-gamma-glutamyl-meso-2,6-diaminoheptanedioate(4-) + ATP + D-alanyl-D-alanine  (intracellular)
   Genes: CC1_33090

13. 2-Hydroxybutane-1,2,4-tricarboxylate hydro-lyase, EC 4.2.1.114, 4.2.1.36, 4.2.1.79
   H2O + but-1-ene-1,2,4-tricarboxylate <=> (2R)-homocitrate  (intracellular)
   Genes: CC1_11240

Genes: CC1_07250, CC1_33020, CC1_00840, CC1_06680, CC1_33090, CC1_03880, CC1_33680, CC1_33690, CC1_23130, CC1_03600, CC1_23920, CC1_07110, CC1_17280, CC1_24920, CC1_14290, CC1_14450, CC1_11240